One subsystem of blankName (saracardoso/Metabolic_Models), a genome-scale metabolic model of Homo sapiens: 8 reactions and 7 genes.

- 3-sulfinoalanine + AKG + H+ -> 3-sulfinylpyruvic acid + glutamate in the cytosol. MAR03861 (EC 2.6.1.1), encoded by GOT1. Closed in the default model.
- 3-sulfinylpyruvic acid + H2O -> H+ + pyruvate + sulfite in the cytosol. MAR03851, no gene assigned. Closed in the default model.
- 3-sulfinylpyruvic acid + H2O -> H+ + pyruvate + sulfite in the mitochondria. MAR03866, no gene assigned. Closed in the default model.
- SAM + THF -> 5-methyl-THF + SAH in the cytosol. MAR03915 (EC 2.1.1.8), encoded by HNMT. Closed in the default model.
- H2O + PAP -> AMP + Pi in the cytosol. MAR04084 (EC 3.1.3.7), encoded by BPNT2 or BPNT1. PMID 10224133.
- H2O + PAPS -> adenylyl sulfate + Pi in the cytosol. MAR04187 (EC 3.1.3.7), encoded by BPNT2 or BPNT1. PMID 10224133. Closed in the default model.
- dimethylglycine + H+ + SAH -> SAM + sarcosine in the cytosol. MAR04701 (EC 1.5.8.4), encoded by SARDH or DMGDH. Closed in the default model.
- H2O + H2S2O3 -> 2 H+ + H2S + sulfate in the cytosol. MAR04840 (EC 1.1.1.50), encoded by AKR1C4. Closed in the default model.

Genes: GOT1, HNMT, BPNT2, BPNT1, SARDH, DMGDH, AKR1C4

Subsystem: Sulfur metabolism